4E07 (sirno/niche_expansion_data): Energy Metabolism
Organism: an organism or community that the file does not name
5 reactions and 4 genes.
The model file names no subsystems; reactions are grouped by the subsystem or pathway that their identifiers have in BiGG, VMH, KEGG or MetaCyc, so a group may be only a fragment of its pathway.

reaction | equation | compartment | EC | gene rule | PMID
HYDFDN: Ferredoxin NADH linked hydrogenase | 3 H+ + NADH + Ferredoxin (reduced form 4:2) -> 2 H2 + NAD+ + Ferredoxin (oxidized form 4:2) | cytosol | - | SEED_fig_1060_8_peg_957 | -
NADHDH: NADH dehydrogenase | 3 H+ [cytosol] + NADH [cytosol] + Ubiquinone [cytosol] -> NAD+ [cytosol] + 2 H+ [extracellular space] + Ubiquinol [cytosol] | several | - | SEED_fig_1060_8_peg_957 | -
SUCD3: Succinate dehydrogenase cytochrome b | FADH2 + Ubiquinone -> FAD + Ubiquinol | cytosol | - | SEED_fig_1060_8_peg_712 | -
CYTMQOR3pp: Menaquinone cytochrome oxidoreductase (periplasmic) 3 proton translocated / 2e- | H+ [cytosol] + Menaquinol 8 [cytosol] + 2 Ferricytochrome c [cytosol] -> Menaquinone 8 [cytosol] + 3 H+ [periplasm] + 2 Ferrocytochrome C [cytosol] | several | - | SEED_fig_1060_8_peg_1717 | -
FDH5r2pp: Formate Dehydrogenase (menaquinone-8) (periplasm) 2 protons | 3 H+ [cytosol] + Menaquinone 8 [cytosol] + Formate [periplasm] -> Menaquinol 8 [cytosol] + CO2 [periplasm] + 2 H+ [periplasm] | several | 1.2.2.1 | SEED_fig_1060_8_peg_748 | -

Genes: SEED_fig_1060_8_peg_1717, SEED_fig_1060_8_peg_748, SEED_fig_1060_8_peg_957, SEED_fig_1060_8_peg_712